model_1 (rafaefarrukh/BSc_Thesis): Fructose and mannose metabolism
Organism: an organism or community that the file does not name
3 reactions and 2 genes.
The model file names no subsystems; reactions are grouped by the subsystem or pathway that their identifiers have in BiGG, VMH, KEGG or MetaCyc, so a group may be only a fragment of its pathway.

1. A6PAG
   ATP + D-Galactose => ADP + D-Galactose 6-phosphate + H+  (cytosol)
   Genes: BHNFPM_03981

2. A6PAG2
   ATP + Beta D-Galactose => ADP + D-Galactose 6-phosphate + H+  (cytosol)
   Genes: BHNFPM_03981

3. D Fructose 1 phosphate D glyceraldehyde 3 phosphate lyase, EC 4.1.2.13
   D-Fructose 1-phosphate <=> Dihydroxyacetone phosphate + D-Glyceraldehyde  (cytosol)
   Genes: BHNFPM_04177
   Rhea 30851, 30852; KEGG R02568; MetaNetX MNXR99460